glycine betaine degradation III in an organism or community that the file does not name
Subsystem of C_scindens_ATCC35704 (cumbof/muODE), a genome-scale metabolic model of an organism or community that the file does not name. It holds 6 reactions and 2 genes.

1. 2-iminopropanoate deaminase (rxn44493_c0), EC 3.5.99.10
   H2O + 2-iminiopropanoate → Pyruvate + NH3  (cytosol)

2. L-serine ammonia-lyase (rxn00165_c0), EC 4.3.1.19
   L-Serine → Pyruvate + NH3  (cytosol)
   Genes: CP036170_1_606

3. L-Serine hydro-lyase (deaminating) (rxn00426_c0), EC 4.3.1.17
   L-Serine ⇌ H2O + Dehydroalanine  (cytosol)
   Genes: CP036170_1_606

4. 2-Aminoacrylate aminohydrolase (rxn14245_c0), EC 4.3.1.17
   H2O + Dehydroalanine → Pyruvate + NH3  (cytosol)
   Genes: CP036170_1_606

5. 5,10-Methylenetetrahydrofolate:glycine hydroxymethyltransferase (rxn00692_c0), EC 2.1.2.1
   H2O + Glycine + 5-10-Methylenetetrahydrofolate ⇌ L-Serine + Tetrahydrofolate  (cytosol)
   Genes: CP036170_1_3467

6. 5,10-methylenetetrahydromethanopterin:glycine hydroxymethyltransferase (rxn15964_c0), EC 2.1.2.1
   L-Serine + H4MPT → H2O + Glycine + 5,10-Methylenetetrahydromethanopterin  (cytosol)
   Genes: CP036170_1_3467 Closed in the default model.

Genes: CP036170_1_606, CP036170_1_3467